One subsystem of 279808.8 (emmamglass/PATHGENN), a genome-scale metabolic model of Staphylococcus haemolyticus JCSC1435: 7 reactions and 2 genes.
The model file names no subsystems; reactions are grouped by the subsystem or pathway that their identifiers have in BiGG, VMH, KEGG or MetaCyc, so a group may be only a fragment of its pathway.
The model names genes by KEGG entries, such as vir:X953_15095. These are probably homologs, not this organism's own genes.

- Estrone 3-sulfate + H2O -> Estrone + Sulfate + H+ in the cytosol. Estrone 3-sulfate sulfohydrolase (EC 3.1.6.1, 3.1.6.2), encoded by vir:X953_15095.
- Estradiol + NAD <-> NADH + H+ + Estrone in the cytosol. 17beta,20alpha-hydroxysteroid dehydrogenase (EC 1.1.1.51, 1.1.1.62), encoded by thd:BHV28_12810.
- NADP + Estradiol <-> NADPH + H+ + Estrone in the cytosol. 17beta,20alpha-hydroxysteroid dehydrogenase (EC 1.1.1.51, 1.1.1.62), encoded by thd:BHV28_12810.
- Androstenediol + NADP <-> DHA + NADPH + H+ in the cytosol. Androst-5-ene-3beta,17beta-diol:NADP+ oxidoreductase (EC 1.1.1.51), encoded by thd:BHV28_12810.
- NAD + Androstenediol <-> NADH + H+ + DHA in the cytosol. Androst-5-ene-3beta,17beta-diol:NAD+ oxidoreductase (EC 1.1.1.51), encoded by thd:BHV28_12810.
- Testosterone + NAD <-> Androstenedione + NADH + H+ in the cytosol. 3-Alpha (17-Beta)-Hydroxysteroid Dehydrogenase (Nad+) (EC 1.1.1.239, 1.1.1.51, 1.1.1.63), encoded by thd:BHV28_12810.
- NADP + Testosterone <-> NADPH + H+ + Androstenedione in the cytosol. Testosterone 17-Beta-Dehydrogenase (Nadp+) (EC 1.1.1.51, 1.1.1.64), encoded by thd:BHV28_12810.

Subsystem: Steroid hormone biosynthesis